Amino sugar and nucleotide sugar metabolism in Ligilactobacillus agilis
Subsystem of Lactobacillus agilis strain Marseille (Tjmoutinho/Lactobacillus), a genome-scale metabolic model of Ligilactobacillus agilis. It holds 15 reactions and 18 genes.
The model file names no subsystems; reactions are grouped by the subsystem or pathway that their identifiers have in BiGG, VMH, KEGG or MetaCyc, so a group may be only a fragment of its pathway.

- ATP + L-Arabinose <=> ADP + H+ + beta-L-Arabinose 1-phosphate in the cytosol. ATP:L-arabinose 1-phosphotransferase (EC 2.7.1.46), encoded by 1601_._5_._peg_._1664.
- CDPparatose <=> CDPtyvelose in the cytosol. CDP-3,6-dideoxy-D-glucose 2-epimerase (EC 5.1.3.10), encoded by 1601_._5_._peg_._1915 or 1601_._5_._peg_._268.
- H2O + N-Acetyl-D-glucosamine 6-phosphate <=> Acetate + D-Glucosamine phosphate in the cytosol. N-Acetyl-D-glucosamine-6-phosphate amidohydrolase (EC 3.5.1.25), encoded by 1601_._5_._peg_._1253.
- H2O + D-Glucosamine phosphate => NH3 + D-fructose-6-phosphate in the cytosol. D-glucosamine-6-phosphate aminohydrolase (ketol isomerizing) (EC 3.5.99.6), encoded by 1601_._5_._peg_._237.
- D-Glucosamine1-phosphate <=> D-Glucosamine phosphate in the cytosol. D-Glucosamine 1-phosphate 1,6-phosphomutase (EC 5.4.2.10), encoded by 1601_._5_._peg_._1140 or 1601_._5_._peg_._1903 or 1601_._5_._peg_._333.
- UTP + alpha-D-Xylose 1-phosphate <=> PPi + H+ + UDP-xylose in the cytosol. UTP:alpha-D-xylose-1-phosphate uridylyltransferase (EC 2.7.7.11), encoded by 1601_._5_._peg_._1905 or 1601_._5_._peg_._1906.
- N-Acetyl-D-glucosamine 6-phosphate <=> N-Acetylmannosamine 6-phosphate in the cytosol. N-Acetyl-D-glucosamine 6-phosphate 2-epimerase (EC 5.1.3.9), encoded by 1601_._5_._peg_._1217.
- NADP + UDP-MurNAc <=> NADPH + H+ + UDP-N-acetylglucosamine enolpyruvate in the cytosol. UDP-N-acetylmuramate:NADP+ oxidoreductase (EC 1.1.1.158, 1.3.1.98), encoded by 1601_._5_._peg_._329.
- UDP-N-acetylglucosamine + Phosphoenolpyruvate <=> Phosphate + UDP-N-acetylglucosamine enolpyruvate in the cytosol. Phosphoenolpyruvate:UDP-N-acetyl-D-glucosamine 1-carboxyvinyl-transferase (EC 2.5.1.7), encoded by 1601_._5_._peg_._1472 or 1601_._5_._peg_._248.
- Acetyl-CoA + D-Glucosamine1-phosphate => CoA + H+ + N-Acetyl-D-glucosamine1-phosphate in the cytosol. Acetyl-CoA:D-glucosamine-1-phosphate N-acetyltransferase (EC 2.3.1.157), encoded by 1601_._5_._peg_._230 and 1601_._5_._peg_._230.
- UTP + N-Acetyl-D-glucosamine1-phosphate <=> PPi + UDP-N-acetylglucosamine in the cytosol. UTP:N-acetyl-alpha-D-glucosamine-1-phosphate uridylyltransferase (EC 2.7.7.23), encoded by (1601_._5_._peg_._230 and 1601_._5_._peg_._230) or 1601_._5_._peg_._337.
- H2O + UDP-N-acetylglucosamine => UDP + N-Acetyl-D-mannosamine in the cytosol. UDP-N-acetyl-D-glucosamine 2-epimerase (EC 3.2.1.183, 5.1.3.14), encoded by 1601_._5_._peg_._1915 or 1601_._5_._peg_._268.
- UDP-N-acetylglucosamine <=> UDP-N-acetyl-D-galactosamine in the cytosol. UDP-N-acetyl-D-glucosamine 4-epimerase (EC 5.1.3.2, 5.1.3.7), encoded by 1601_._5_._peg_._89.
- UDP-N-acetylglucosamine <=> UDP-N-acetyl-D-mannosamine in the cytosol. UDP-N-acetyl-D-glucosamine 2-epimerase (EC 5.1.3.14), encoded by 1601_._5_._peg_._1915 or 1601_._5_._peg_._268.
- ATP + D-Galacturonate <=> ADP + H+ + D-Galacturonate 1-phosphate in the cytosol. ATP:D-galacturonate 1-phosphotransferase (EC 2.7.1.44), encoded by 1601_._5_._peg_._1558.

Genes: 1601_._5_._peg_._1664, 1601_._5_._peg_._1915, 1601_._5_._peg_._268, 1601_._5_._peg_._89, 1601_._5_._peg_._1253, 1601_._5_._peg_._1905, 1601_._5_._peg_._1906, 1601_._5_._peg_._237, 1601_._5_._peg_._1217, 1601_._5_._peg_._329, 1601_._5_._peg_._1472, 1601_._5_._peg_._248, 1601_._5_._peg_._230, 1601_._5_._peg_._1558, 1601_._5_._peg_._1140, 1601_._5_._peg_._1903, 1601_._5_._peg_._333, 1601_._5_._peg_._337